One subsystem of iCN718 strain model 470.1574, a genome-scale metabolic model of Acinetobacter baumannii strain 470.1574: 10 reactions and 22 genes.

1. 3-Hydroxypropionyl-CoA hydro-lyase, EC 4.2.1.116, 4.2.1.17
   3-Hydroxypropionyl-CoA <=> H2O + Propenoyl-CoA  (cytosol)
   Genes: ABAYE0482 or ABAYE0915 or ABAYE2065 or ABAYE2290 or ABAYE2369 or ABAYE2370 or ABAYE2628 or ABAYE2852 or ABAYE3186 or ABAYE3763 or ABAYE3764 or ABAYE3470

2. PPDH
   FAD + Propanoyl-CoA <=> FADH2 + Propenoyl-CoA  (cytosol)
   Genes: ABAYE1296 or ABAYE3768

3. FACT
   2-Oxobutanoate + CoA <=> Formate + 2 Propanoyl-CoA  (cytosol)

4. Phosphate acetyltransferase, EC 2.3.1.222, 2.3.1.8
   Phosphate + Propanoyl-CoA <=> CoA + Propanoyl phosphate  (cytosol)
   Genes: ABAYE1138 or ABAYE3283

5. Propionate kinase, EC 2.7.2.15
   ADP C10H12N5O10P2 + Propanoyl phosphate <=> ATP C10H12N5O13P3 + Propionate (n-C3:0)  (cytosol)
   Genes: ABAYE3282

6. APAT_1
   ATP C10H12N5O13P3 + Propionate (n-C3:0) <=> Propionyladenylate + Diphosphate  (cytosol)
   Genes: ABAYE0179 or ABAYE1413 or ABAYE3766

7. PACPT_1
   CoA + Propionyladenylate <=> AMP C10H12N5O7P + H+ + Propanoyl-CoA  (cytosol)
   Genes: ABAYE0179 or ABAYE1413 or ABAYE3766

8. 2-methylcitrate synthase, EC 2.3.3.5
   H2O + Oxaloacetate + Propanoyl-CoA => 2-Methylcitrate + CoA + H+  (cytosol)
   Genes: ABAYE3792

9. Propionyl-CoA carboxylase, EC 6.4.1.3
   ATP C10H12N5O13P3 + Bicarbonate + Propanoyl-CoA <=> ADP C10H12N5O10P2 + H+ + (S)-Methylmalonyl-CoA + Phosphate  (cytosol)
   Genes: ABAYE0480

10. (S)-Methylmalonate semialdehyde:NAD+ oxidoreductase (CoA-propanoylating), EC 1.2.1.27
   CoA + (S)-Methylmalonate semialdehyde + NAD+ => CO2 + NADH + Propanoyl-CoA  (cytosol)
   Genes: ABAYE1296 or ABAYE3768

Genes: ABAYE0482, ABAYE0915, ABAYE2065, ABAYE2290, ABAYE2369, ABAYE2370, ABAYE2628, ABAYE2852, ABAYE3186, ABAYE3763, ABAYE3764, ABAYE3470, ABAYE3282, ABAYE1138, ABAYE3283, ABAYE3792, ABAYE0480, ABAYE1296, ABAYE3768, ABAYE0179, ABAYE1413, ABAYE3766

Subsystem: Propanoate metabolism